Lysine biosynthesis in an organism or community that the file does not name
Subsystem of GCF_009876385.1 (pascalaldo/bigg_models_data), a genome-scale metabolic model of an organism or community that the file does not name. It holds 4 reactions and 3 genes.
The model file names no subsystems; reactions are grouped by the subsystem or pathway that their identifiers have in BiGG, VMH, KEGG or MetaCyc, so a group may be only a fragment of its pathway.

- 2,3-Dihydrodipicolinate + H+ + NADH → NAD+ + 2,3,4,5-Tetrahydrodipicolinate in the cytosol. Dihydrodipicolinate reductase (NADH) reversible (EC 1.3.1.26), encoded by CLOINNGCF_009876385_01160. MetaNetX MNXR134417.
- Acetyl-CoA + H2O + 2,3,4,5-Tetrahydrodipicolinate ⇌ CoA + N-Acetyl-L-2-amino-6-oxopimelate in the cytosol. L-2,3,4,5-tetrahydrodipicolinate N2-acetyltransferase (EC 2.3.1.-, 2.3.1.89), encoded by CLOINNGCF_009876385_01155. Rhea 13085, 13086; KEGG R04364; MetaNetX MNXR95864.
- L-Glutamate + N-Acetyl-L-2-amino-6-oxopimelate ⇌ 2-Oxoglutarate + N6-Acetyl-LL-2,6-diaminoheptanedioate in the cytosol. E N-acetyl-L,L-diaminopimelate aminotransferase (EC 2.6.1.-), no gene assigned. Rhea 25315, 25316; KEGG R04467; MetaNetX MNXR95434.
- H2O + N6-Acetyl-LL-2,6-diaminoheptanedioate ⇌ LL-2,6-Diaminoheptanedioate + Acetate in the cytosol. N-acetyl-L,L-diaminopimelate deacetylase (EC 3.5.1.47), encoded by CLOINNGCF_009876385_01185. Rhea 20405, 20406; KEGG R02733; MetaNetX MNXR97140.

Genes: CLOINNGCF_009876385_01185, CLOINNGCF_009876385_01160, CLOINNGCF_009876385_01155